Teichoic acid biosynthesis - Heyndrickxia coagulans DSM 1 = ATCC 7050
KEGG pathway bcoa00552
Organism: Heyndrickxia coagulans DSM 1 = ATCC 7050 (Prokaryotes > Bacteria > Bacilli > Heyndrickxia)
Genes are placed on KEGG's reference pathway by orthology. The organism may not use every step.
Class: Metabolism > Glycan biosynthesis and metabolism

Reactions
- di-trans,poly-cis-Undecaprenyl diphosphate => di-trans,poly-cis-Undecaprenyl phosphate. di-trans,poly-cis-Undecaprenyl diphosphate + H2O <=> di-trans,poly-cis-Undecaprenyl phosphate + Orthophosphate (R05627, EC 3.6.1.27). Catalysed by undecaprenyl-diphosphatase: uppP (BF29_2822); undecaprenyl-diphosphatase: bcrC (BF29_1321).
- UDP-N-acetyl-D-glucosamine + di-trans,poly-cis-Undecaprenyl phosphate => N-Acetyl-alpha-D-glucosaminyl-diphospho-ditrans,octacis-undecaprenol. UDP-N-acetyl-D-glucosamine + di-trans,poly-cis-Undecaprenyl phosphate <=> N-Acetyl-alpha-D-glucosaminyl-diphospho-ditrans,octacis-undecaprenol + UMP (R12859, EC 2.7.8.33). Catalysed by UDP-GlcNAc:undecaprenyl-phosphate/decaprenyl-phosphate GlcNAc-1-phosphate transferase: BF29_3159.
- N-Acetyl-beta-D-mannosaminyl-(1->4)-N-acetyl-alpha-D-glucosaminyl-diphospho-ditrans,octacis-undecaprenol + CDP-glycerol => 4-O-[(2R)-1-Glycerophospho]-N-acetyl-beta-D-mannosaminyl-(1->4)-N-acetyl-alpha-D-glucosaminyl-diphospho-ditrans,octacis-undecaprenol. CDP-glycerol + N-Acetyl-beta-D-mannosaminyl-(1->4)-N-acetyl-alpha-D-glucosaminyl-diphospho-ditrans,octacis-undecaprenol <=> CMP + 4-O-[(2R)-1-Glycerophospho]-N-acetyl-beta-D-mannosaminyl-(1->4)-N-acetyl-alpha-D-glucosaminyl-diphospho-ditrans,octacis-undecaprenol (R12860, EC 2.7.8.44). Catalysed by teichoic acid glycerol-phosphate primase: BF29_3239, BF29_3251.
- CDP-glycerol + 4-O-[(2R)-1-Glycerophospho]-N-acetyl-beta-D-mannosaminyl-(1->4)-N-acetyl-alpha-D-glucosaminyl-diphospho-ditrans,octacis-undecaprenol => PolyGroP-WTA. n CDP-glycerol + 4-O-[(2R)-1-Glycerophospho]-N-acetyl-beta-D-mannosaminyl-(1->4)-N-acetyl-alpha-D-glucosaminyl-diphospho-ditrans,octacis-undecaprenol <=> n CMP + PolyGroP-WTA (R12861, EC 2.7.8.12). Catalysed by CDP-glycerol glycerophosphotransferase: tagF (BF29_3252).
- UDP-D-glucose + 1,2-Diacyl-sn-glycerol => beta-Glc-DAG. UDP-D-glucose + 1,2-Diacyl-sn-glycerol <=> UDP + beta-Glc-DAG (R12898, EC 2.4.1.315). Catalysed by processive 1,2-diacylglycerol beta-glucosyltransferase: BF29_1323, BF29_1327.
- UDP-D-glucose + beta-Glc-DAG => Glc2-DAG. UDP-D-glucose + beta-Glc-DAG <=> UDP + Glc2-DAG (R12899, EC 2.4.1.315). Catalysed by processive 1,2-diacylglycerol beta-glucosyltransferase: BF29_1323, BF29_1327.
- Phosphatidylglycerol + Glc2-DAG => GroP-Glc2DAG. Phosphatidylglycerol + Glc2-DAG <=> 1,2-Diacyl-sn-glycerol + GroP-Glc2DAG (R12900, EC 2.7.8.20). Catalysed by lipoteichoic acid synthase: ltaS2 (BF29_293).
- Phosphatidylglycerol + GroP-Glc2DAG => Polyglycerolphosphate lipoteichoic acid. n Phosphatidylglycerol + GroP-Glc2DAG <=> n 1,2-Diacyl-sn-glycerol + Polyglycerolphosphate lipoteichoic acid (R12901). Catalysed by lipoteichoic acid synthase: ltaS2.
- Phosphatidylglycerol + GroP-Gal-Glc-DAG => Polyglycerolphosphate lipoteichoic acid. n Phosphatidylglycerol + GroP-Gal-Glc-DAG <=> n 1,2-Diacyl-sn-glycerol + Polyglycerolphosphate lipoteichoic acid (R12813). Catalysed by lipoteichoic acid synthase: ltaS2.

Other genes on the map
- msrR (BF29_2835): regulatory protein msrR [K01005; EC 2.7.8.-]
- BF29_2906: cell envelope-related function transcriptional attenuator common domain protein [K01005; EC 2.7.8.-]
- BF29_2992: cell envelope-related function transcriptional attenuator common domain protein [K01005; EC 2.7.8.-]
- lytR (BF29_3031): transcriptional regulator lytR [K01005; EC 2.7.8.-]
